Citric acid cycle in Escherichia coli KTE143
Subsystem of AGORA2 Escherichia coli KTE143, a genome-scale metabolic model of Escherichia coli KTE143, version 2.01. It holds 26 reactions and 43 genes.

- Citrate ⇌ cis-Aconitate + H2O in the cytosol. aconitase (half-reaction A, Citrate hydro-lyase) (EC 4.2.1.3), encoded by A1YW_RS21945 or (A1YW_RS15685 and A1YW_RS15685). MetaNetX MNXR443.
- cis-Aconitate + H2O ⇌ Isocitrate in the cytosol. aconitase (half-reaction B, Isocitrate hydro-lyase) (EC 4.2.1.3), encoded by A1YW_RS21945 or (A1YW_RS15685 and A1YW_RS15685). MetaNetX MNXR30609.
- Isocitrate + NAD+ → 2-Oxoglutarate + CO2 + NADH in the cytosol. isocitrate dehydrogenase NAD irreversible, no gene assigned.
- 2-Oxoglutarate + H+ + Thiamine diphosphate → 3-Carboxy-1-hydroxypropyl-ThPP + CO2 in the cytosol. 2-oxoglutarate dehydrogenase (EC 1.2.4.2), encoded by 1182723.3.296_13.peg or 1182723.3.926_11.peg or 1182723.3.927_12.peg. MetaNetX MNXR70375.
- 3-Carboxy-1-hydroxypropyl-ThPP + lipoamide ⇌ S-Succinyldihydrolipoamide + Thiamine diphosphate in the cytosol. 3-Carboxy-1-hydroxypropyl-ThPP:lipoamide (EC 1.2.4.2), encoded by 1182723.3.296_13.peg or 1182723.3.926_11.peg or 1182723.3.927_12.peg. MetaNetX MNXR79613.
- Isocitrate + NADP+ → 2-Oxoglutarate + CO2 + NADPH in the cytosol. Isocitrate Dehydrogenase (NADP) (EC 1.1.1.42), encoded by 1182723.3.1407_7.peg.
- Isocitrate → glyoxylate + Succinate in the cytosol. Isocitrate lyase (EC 4.1.3.1), encoded by 1182723.3.4664_41.peg. MetaNetX MNXR31733.
- FAD + Succinate → FADH2 + Fumarate in the cytosol. succinate dehydrogenase, no gene assigned.
- Fumarate + Menaquinol 8 → Menaquinone 8 + Succinate in the cytosol. fumarate reductase (EC 1.3.99.1), encoded by 1182723.3.4896_26.peg or 1182723.3.4897_24.peg or 1182723.3.4899_22.peg. MetaNetX MNXR26704.
- L-malate + Menaquinone 8 → Menaquinol 8 + Oxaloacetate in the cytosol. Malate dehydrogenase (menaquinone 8 as acceptor) (EC 1.1.5.4), encoded by 1182723.3.2620_40.peg. MetaNetX MNXR26688.
- L-malate + NAD+ ⇌ H+ + NADH + Oxaloacetate in the cytosol. Malate Dehydrogenase (EC 1.1.1.299, 1.1.1.37), encoded by 1182723.3.1008_38.peg or 1182723.3.3576_38.peg or 1182723.3.3806_38.peg. Rhea 21435; KEGG R00342; MetaNetX MNXR101439.
- ITP(3-) + Oxaloacetate → CO2 + IDP(3-) + Phosphoenolpyruvate in the cytosol. ITP oxaloacetate carboxy lyase adding ITP phosphoenolpyruvate forming, irreversible, encoded by A1YW_RS03340.
- Citrate + CoA + H+ ⇌ Acetyl-CoA + H2O + Oxaloacetate in the cytosol. Oxaloacetate synthase, reversible (EC 2.3.3.1, 2.3.3.3, 4.1.3.7), encoded by 1182723.3.920.peg. MetaNetX MNXR1298.
- ATP + Oxaloacetate → ADP + CO2 + Phosphoenolpyruvate in the cytosol. phosphoenolpyruvate carboxykinase (EC 4.1.1.49), encoded by A1YW_RS04955.
- Menaquinone 8 + Succinate → Fumarate + Menaquinol 8 in the cytosol. succinate dehydrogenase (irreversible) (menaquinone8), encoded by 1182723.3.4947_27.peg or 1182723.3.922_29.peg or 1182723.3.923_33.peg.
- 2-Demethylmenaquinol 8 + Fumarate → 2-Demethylmenaquinone 8 + Succinate in the cytosol. fumarate reductase (EC 1.3.99.1), encoded by 1182723.3.4896_26.peg or 1182723.3.4897_24.peg or 1182723.3.4899_22.peg. MetaNetX MNXR69006.
- Ubiquinone-8 + Succinate → Fumarate + Ubiquinol-8 in the cytosol. succinate dehydrogenase (irreversible) (EC 1.3.5.2), encoded by 1182723.3.4947_27.peg or 1182723.3.922_29.peg or 1182723.3.923_33.peg. MetaNetX MNXR69008.
- Fumarate + Ubiquinol-8 → Ubiquinone-8 + Succinate in the cytosol. fumarate reductase (EC 1.3.99.1), no gene assigned.
- ATP + CoA + Succinate ⇌ ADP + phosphate + Succinyl-CoA in the cytosol. succinyl-CoA synthetase (ADP-forming) (EC 6.2.1.5), encoded by 1182723.3.928_21.peg or 1182723.3.929_20.peg. MetaNetX MNXR4958.
- dihydrolipoamide + Succinyl-CoA → S-Succinyldihydrolipoamide + CoA in the cytosol. succinyl-CoA:enzyme N6-(dihydrolipoyl)lysine S-succinyltransferase, irreversible, encoded by 1182723.3.296_13.peg or 1182723.3.926_11.peg or 1182723.3.927_12.peg.
- Fumarate + H2O ⇌ L-malate in the cytosol. Fumarase (EC 4.2.1.2), encoded by 1182723.3.1963_36.peg or 1182723.3.1965_34.peg or 1182723.3.4801_35.peg or 1182723.3.4882_36.peg or 1182723.3.934_37.peg. Rhea 12463; KEGG R01082; MetaNetX MNXR99705.
- FAD + L-malate → FADH2 + Oxaloacetate in the cytosol. (S)-Malate:FAD oxidoreductase, irreversible, encoded by WP_000758076.1 or A1YW_RS11070.
- L-malate + Ubiquinone-8 → Oxaloacetate + Ubiquinol-8 in the cytosol. Malate dehydrogenase (ubiquinone 8 as acceptor) (EC 1.1.5.4), encoded by 1182723.3.2620_40.peg. MetaNetX MNXR69427.
- L-malate + NAD+ → CO2 + NADH + Pyruvate in the cytosol. malic enzyme (NAD) (EC 1.1.1.38), encoded by A1YW_RS14920 or WP_000433469.1. MetaNetX MNXR3470.
- Citrate → Acetate + Oxaloacetate in the cytosol. Citrate Lyase (EC 4.1.3.6), encoded by A1YW_RS19465 or (A1YW_RS19470 or WP_000192247.1) or A1YW_RS19460. Rhea 10763; KEGG R00362; MetaNetX MNXR96731.
- FADH2 + Ubiquinone-8 ⇌ FAD + Ubiquinol-8 in the cytosol. succinate dehyrdogenase (EC 1.3.99.1), encoded by ((A1YW_RS19040 or A1YW_RS00595) and (WP_000775540.1 or A1YW_RS00590 or A1YW_RS00340 or A1YW_RS19045)) or A1YW_RS19055 or A1YW_RS19050. MetaNetX MNXR84240.

Genes: 1182723.3.296_13.peg, 1182723.3.926_11.peg, 1182723.3.927_12.peg, A1YW_RS21945, A1YW_RS15685, A1YW_RS19465, A1YW_RS19470, WP_000192247.1, A1YW_RS19460, 1182723.3.4896_26.peg, 1182723.3.4897_24.peg, 1182723.3.4899_22.peg, 1182723.3.1963_36.peg, 1182723.3.1965_34.peg, 1182723.3.4801_35.peg, 1182723.3.4882_36.peg, 1182723.3.934_37.peg, 1182723.3.1407_7.peg, 1182723.3.4664_41.peg, WP_000758076.1, A1YW_RS11070, 1182723.3.1008_38.peg, 1182723.3.3576_38.peg, 1182723.3.3806_38.peg, 1182723.3.2620_40.peg, A1YW_RS14920, WP_000433469.1, A1YW_RS03340, 1182723.3.920.peg, A1YW_RS04955, A1YW_RS19040, A1YW_RS00595, WP_000775540.1, A1YW_RS00590, A1YW_RS00340, A1YW_RS19045, A1YW_RS19055, A1YW_RS19050, 1182723.3.4947_27.peg, 1182723.3.922_29.peg, 1182723.3.923_33.peg, 1182723.3.928_21.peg, 1182723.3.929_20.peg